Benzoate degradation in Delftia acidovorans (strain DSM 14801 / SPH-1)
Subsystem of Path2Models BMID000000141822, a genome-scale metabolic model of Delftia acidovorans (strain DSM 14801 / SPH-1). It holds 31 reactions and 91 genes.
The model assigns no subsystems; reactions are grouped by the KEGG pathway of their KEGG reaction, so a group may be only a fragment of its pathway. Arrows are two-way because the pipeline did not curate directions.

reaction | equation | compartment | EC | gene rule | PMID
(S)-3-Hydroxybutanoyl-CoA hydro-lyase | H2O + crotonoyl-CoA(4-) ⇌ (S)-3-hydroxybutanoyl-CoA(4-) | intracellular | 4.2.1.-, 4.2.1.116, 4.2.1.17, 4.2.1.55 | DACI_RS07675 [Daci_1529] or MetaCyc_GHK3_26_MONOMER or MetaCyc_GHK3_90_MONOMER or MetaCyc_GHK3_194_MONOMER or MetaCyc_GHK3_575_MONOMER or MetaCyc_GHK3_820_MONOMER or MetaCyc_GHK3_1216_MONOMER or MetaCyc_GHK3_1362_MONOMER or MetaCyc_GHK3_1416_MONOMER or MetaCyc_GHK3_1550_MONOMER or MetaCyc_GHK3_1780_MONOMER or MetaCyc_GHK3_2415_MONOMER or MetaCyc_GHK3_2808_MONOMER or MetaCyc_GHK3_3819_MONOMER or MetaCyc_GHK3_4522_MONOMER or MetaCyc_GHK3_4889_MONOMER or MetaCyc_GHK3_4896_MONOMER or MetaCyc_GHK3_6056_MONOMER | -
(S)-3-Hydroxybutanoyl-CoA:NADP+ oxidoreductase | H(+) + acetoacetyl-CoA(4-) + NADPH ⇌ (S)-3-hydroxybutanoyl-CoA(4-) + NADP(+) | intracellular | 1.1.1.157, 1.1.1.35 | DACI_RS06070 [Daci_1198] or DACI_RS16560 [Daci_3288] or DACI_RS30135 [Daci_5966] or DACI_RS06770 [Daci_1339] or DACI_RS07040 [Daci_1393] or DACI_RS16685 [Daci_3313] | -
4-hydroxybenzoate,NADPH:oxygen oxidoreductase (3-hydroxylating) | H2O + 3,4-dihydroxybenzoate + NADP(+) ⇌ H(+) + 4-hydroxybenzoate + dioxygen + NADPH | intracellular | 1.14.13.2, 1.14.13.33 | pobA [Daci_4358] or MetaCyc_GHK3_4410_MONOMER | -
4-hydroxybenzoate,NADH:oxygen oxidoreductase (3-hydroxylating) | H2O + 3,4-dihydroxybenzoate + NAD(+) ⇌ H(+) + NADH(2-) + 4-hydroxybenzoate + dioxygen | intracellular | 1.14.13.33 | pobA [Daci_4358] | -
benzene,NADH:oxygene 1,2-oxidoreductase | H(+) + NADH(2-) + benzene + dioxygen ⇌ cis-1,2-dihydrobenzene-1,2-diol + NAD(+) | intracellular | 1.14.12.3 | DACI_RS11770 [Daci_2353] | -
2-hydroxy-2-hydropyrone-4,6-dicarboxylate:NAD+ 6-oxidoreductase | H(+) + NADH(2-) + 2-oxo-2H-pyran-4,6-dicarboxylate ⇌ 4-carboxy-2-hydroxymuconate semialdehyde hemiacetal + NAD(+) | intracellular | 1.1.1.312, 1.2.1.45 | DACI_RS22390 [Daci_4444] | -
4-carboxy-2-hydroxymuconate semialdehyde hemiacetal:NADP+ 2-oxidoreductase | H(+) + 2-oxo-2H-pyran-4,6-dicarboxylate + NADPH ⇌ 4-carboxy-2-hydroxymuconate semialdehyde hemiacetal + NADP(+) | intracellular | 1.1.1.312, 1.2.1.45 | DACI_RS22390 [Daci_4444] or MetaCyc_GHK3_4496_MONOMER | -
2-Hydroxy-2-hydropyrone-4,6-dicarboxylate lyase (decyclizing) | 4-carboxy-2-hydroxymuconate semialdehyde hemiacetal ⇌ 4-Carboxy-2-hydroxymuconate semialdehyde | intracellular | 5.5.1.1 | DACI_RS22390 [Daci_4444] | -
Protocatechuate:oxygen 4,5-oxidoreductase (decyclizing) | H(+) + 4-Carboxy-2-hydroxymuconate semialdehyde ⇌ 3,4-dihydroxybenzoate + dioxygen | intracellular | 1.13.11.8 | DACI_RS04655 [Daci_0914] or DACI_RS04660 [Daci_0915] or DACI_RS19155 [Daci_3813] or ligA [Daci_3814] or DACI_RS22395 [Daci_4445] or ligA [Daci_4446] or MetaCyc_GHK3_933_MONOMER or MetaCyc_GHK3_932_MONOMER or MetaCyc_GHK3_3860_MONOMER or MetaCyc_GHK3_3861_MONOMER or MetaCyc_GHK3_4497_MONOMER or MetaCyc_GHK3_4498_MONOMER | -
Protocatechuate:oxygen 3,4-oxidoreductase (decyclizing) | 2 H(+) + 3-carboxy-cis,cis-muconate(3-) ⇌ 3,4-dihydroxybenzoate + dioxygen | intracellular | 1.13.11.3 | - | -
Catechol:oxygen 1,2-oxidoreductase(decyclizing) | 2 H(+) + cis,cis-muconate ⇌ catechol + dioxygen | intracellular | 1.13.11.1 | DACI_RS09295 [Daci_1867] or DACI_RS15700 [Daci_3128] or MetaCyc_GHK3_1888_MONOMER | -
2-aminobenzenesulfonate, NADH:oxygen oxidoreductase (2,3-hydroxylating, ammonia-forming) | 2 H(+) + NADH(2-) + 2-aminobenzenesulfonate + dioxygen ⇌ NH4(+) + 2,3-dihydroxybenzenesulfonate + NAD(+) | intracellular | 1.14.12.14 | - | -
2-Hydroxymuconate semialdehyde:NAD+ 6-oxidoreductase | 2-Hydroxymuconate semialdehyde + H2O + NAD(+) ⇌ H(+) + NADH(2-) + (3E)-2-oxohex-3-enedioate | intracellular | 1.2.1.-, 1.2.1.32, 1.2.1.85 | MetaCyc_GHK3_106_MONOMER | -
R03966 | (3E)-2-oxohex-3-enedioate ⇌ (3E)-2-oxohex-3-enedioate | intracellular | 5.3.2.-, 5.3.2.6 | DACI_RS03390 [Daci_0663] or MetaCyc_GHK3_680_MONOMER or MetaCyc_GHK3_3009_MONOMER or MetaCyc_GHK3_4613_MONOMER | -
4-Oxalocrotonate carboxy-lyase | H(+) + (3E)-2-oxohex-3-enedioate ⇌ CO(2) + 2-Hydroxy-2,4-pentadienoate | intracellular | 4.1.1.77 | MetaCyc_GHK3_101_MONOMER or MetaCyc_GHK3_1809_MONOMER or MetaCyc_GHK3_3177_MONOMER | -
4-Carboxymuconolactone carboxy-lyase | H(+) + 2-(carboxylatomethyl)-5-oxo-2,5-dihydro-2-furoate(2-) ⇌ CO(2) + 5-oxo-4,5-dihydro-2-furylacetate | intracellular | 4.1.1.44 | DACI_RS12845 [Daci_2568] or MetaCyc_GHK3_927_MONOMER or MetaCyc_GHK3_2601_MONOMER | -
4-carboxymethylbut-3-en-4-olide enol-lactonohydrolase | H2O + 5-oxo-4,5-dihydro-2-furylacetate ⇌ H(+) + 3-oxoadipate | intracellular | 3.1.1.24 | DACI_RS09970 [Daci_1996] | -
Succinyl-CoA:3-oxoadipate CoA-transferase | 3-oxoadipate + succinyl-CoA(5-) ⇌ 3-oxoadipyl-CoA(5-) + succinate(2-) | intracellular | 2.8.3.6 | DACI_RS28130 [Daci_5561] or DACI_RS28135 [Daci_5562] | -
Succinyl-CoA:acetyl-CoA C-acyltransferase | CoA + 3-oxoadipyl-CoA(5-) ⇌ acetyl-CoA(4-) + succinyl-CoA(5-) | intracellular | 2.3.1.-, 2.3.1.16, 2.3.1.174 | DACI_RS06775 [Daci_1340] | -
Acetyl-CoA:acetyl-CoA C-acetyltransferase | CoA + acetoacetyl-CoA(4-) ⇌ 2 acetyl-CoA(4-) | intracellular | 2.3.1.16, 2.3.1.9 | DACI_RS00125 [Daci_0025] or DACI_RS00965 [Daci_0192] or DACI_RS03545 [Daci_0695] or DACI_RS07045 [Daci_1394] or DACI_RS16690 [Daci_3314] or DACI_RS18155 [Daci_3601] or DACI_RS23155 [Daci_4603] or DACI_RS24325 [Daci_4817] or DACI_RS30245 [Daci_5988] | -
acetaldehyde:NAD+ oxidoreductase (CoA-acetylating) | H(+) + NADH(2-) + acetyl-CoA(4-) ⇌ CoA + acetaldehyde + NAD(+) | intracellular | 1.2.1.10 | MetaCyc_GHK3_247_MONOMER or MetaCyc_GHK3_293_MONOMER or MetaCyc_GHK3_334_MONOMER or MetaCyc_GHK3_978_MONOMER or MetaCyc_GHK3_4952_MONOMER or MetaCyc_GHK3_5169_MONOMER or MetaCyc_GHK3_5281_MONOMER or MetaCyc_GHK3_5734_MONOMER or MetaCyc_GHK3_5801_MONOMER | -
3-oxoadipate:NADP+ oxidoreductase | H(+) + maleylacetate + NADPH ⇌ NADP(+) + 3-oxoadipate | intracellular | 1.3.1.32 | MetaCyc_GHK3_5734_MONOMER | -
5-oxo-2,5-dihydrofuran-2-acetate delta3-delat2-isomerase | 5-oxo-2,5-dihydro-2-furylacetate ⇌ 5-oxo-4,5-dihydro-2-furylacetate | intracellular | 5.3.3.4 | catC [Daci_1869] or MetaCyc_GHK3_1890_MONOMER | -
4-carboxy-4-hydroxy-2-oxoadipate oxaloacetate-lyase (pyruvate-forming) | pyruvate + oxaloacetate ⇌ 2-hydroxy-4-oxobutane-1,2,4-tricarboxylate | intracellular | 4.1.3.17, 4.1.3.- | ligK [Daci_4448] or MetaCyc_GHK3_4500_MONOMER | -
R04399 | (1E)-4-oxobut-1-ene-1,2,4-tricarboxylate + H2O ⇌ 2-hydroxy-4-oxobutane-1,2,4-tricarboxylate | intracellular | 4.2.1.-, 4.2.1.83 | DACI_RS22415 [Daci_4449] or MetaCyc_GHK3_4501_MONOMER | -
4-hydroxy-4-methyl-2-oxoglutarate pyruvate-lyase (pyruvate-forming) | 2 pyruvate ⇌ 4-hydroxy-4-methyl-2-oxoglutarate(2-) | intracellular | 4.1.3.17 | ligK [Daci_4448] | -
2-Carboxy-2,5-dihydro-5-oxofuran-2-acetate lyase (decyclizing) | H(+) + 3-carboxy-cis,cis-muconate(3-) ⇌ 2-(carboxylatomethyl)-5-oxo-2,5-dihydro-2-furoate(2-) | intracellular | 5.5.1.2 | pcaB [Daci_1439] or MetaCyc_GHK3_1458_MONOMER | -
benzoate:CoA ligase (AMP-forming) | diphosphate(3-) + AMP + benzoyl-CoA ⇌ CoA + benzoate + ATP | intracellular | 6.2.1.25 | DACI_RS00380 [Daci_0076] or MetaCyc_GHK3_76_MONOMER | -
2,5-Dihydro-5-oxofuran-2-acetate lyase (decyclizing) | H(+) + cis,cis-muconate ⇌ 5-oxo-2,5-dihydro-2-furylacetate | intracellular | 5.5.1.1 | DACI_RS09310 [Daci_1870] or MetaCyc_GHK3_1891_MONOMER | -
R07839 | (1E)-4-oxobut-1-ene-1,2,4-tricarboxylate ⇌ (1E)-4-oxobut-1-ene-1,2,4-tricarboxylate | intracellular | 5.3.3.16 | DACI_RS22425 [Daci_4451] | -
2-pyrone-4,6-dicarboxylate lactonohydrolase | H(+) + (1E)-4-oxobut-1-ene-1,2,4-tricarboxylate ⇌ 2-oxo-2H-pyran-4,6-dicarboxylate + H2O | intracellular | 3.1.1.57 | DACI_RS22405 [Daci_4447] or MetaCyc_GHK3_4499_MONOMER | -